Ascorbate and aldarate metabolism in Lacticaseibacillus rhamnosus
Subsystem of Lactobacillus rhamnosus strain AMC010 (Tjmoutinho/Lactobacillus), a genome-scale metabolic model of Lacticaseibacillus rhamnosus. It holds 3 reactions and 5 genes.
The model file names no subsystems; reactions are grouped by the subsystem or pathway that their identifiers have in BiGG, VMH, KEGG or MetaCyc, so a group may be only a fragment of its pathway.

1. galactarate hydro-lyase (5-dehydro-4-deoxy-D-glucarate-forming) (rxn03887_c), EC 4.2.1.42
   D-Mucic acid -> H2O + 5-Dehydro-4-deoxy-D-glucarate  (cytosol)
   Genes: 47715_._246_._peg_._1422

2. L-ascorbate 6-phosphate lactonase (rxn07492_c), EC 3.1.1.-
   H2O + L-Ascorbate 6-phosphate -> 3-keto-L-gulonate-6-phosphate  (cytosol)
   Genes: 47715_._246_._peg_._2435 or 47715_._246_._peg_._2608

3. rxn07493 (rxn07493_c), EC 2.7.7.-, 2.7.7.69
   Phosphate + H+ + GDP-L-galactose <-> GDP + L-Galactose 1-phosphate  (cytosol)
   Genes: 47715_._246_._peg_._891 or 47715_._246_._peg_._892

Genes: 47715_._246_._peg_._1422, 47715_._246_._peg_._2435, 47715_._246_._peg_._2608, 47715_._246_._peg_._891, 47715_._246_._peg_._892